Organism: Bos taurus
Category: Metabolite Pathway / Metabolic
Propagated by homology from SMP0018027

Summary
A triglyceride (TG, triacylglycerol, TAG, or triacylglyceride) is an ester derived from glycerol and three fatty acids. Triglycerides are the main constituents of body fat in humans and other animals, as well as vegetable fat. They are also present in the blood to enable the bidirectional transference of adipose fat and blood glucose from the liver, and are a major component of human skin oils. (Wikipedia) De novo biosynthesis of triglycerides is also known as the phosphatidic acid pathway, and it is mainly associated with the liver and adipose tissue. All membrane-localized enzymes are coloured dark green in the image. First, dihydroxyacetone phosphate (or glycerone phosphate) from glycolysis is used by the cytosolic enzyme glycerol-3-phosphate dehydrogenase [NAD(+)] to synthesize sn-glycerol 3-phosphate. Second, the mitochondrial outer membrane enzyme glycerol-3-phosphate acyltransferase esterifies an acyl-group to the sn-1 position of sn-glycerol 3-phosphate to form 1-acyl-sn-glycerol 3-phosphate (lysophosphatidic acid or LPA). The next three steps are localized to the endoplasmic reticulum membrane. The enzyme 1-acyl-sn-glycerol-3-phosphate acyltransferase converts LPA into phosphatidic acid (1,2-diacyl-sn-glycerol 3-phosphate) by esterifying an acyl-group to the sn-2 position of the glycerol backbone. Next, magnesium-dependent phosphatidate phosphatase catalyzes the conversion of phosphatidic acid into diacylglycerol. Last, the enzyme diacylglycerol O-acyltransferase synthesizes triacylglycerol from diacylglycerol and a fatty acyl-CoA.

Reactions among these elements
1. Dihydroxyacetone phosphate + NADH => Glycerol 3-phosphate + NAD; catalysed by Glycerol-3-phosphate dehydrogenase [NAD(+)], cytoplasmic (GPD1)
2. LysoPA(16:0/0:0) + Docosadienoyl-CoA => Coenzyme A + PA(16:0/22:2(13Z,16Z)); catalysed by 1-Acyl-sn-glycerol-3-phosphate acyltransferase (AGPAT1)
3. PA(16:0/22:2(13Z,16Z)) + Water => DG(16:0/22:2(13Z,16Z)/0:0) + Phosphate; catalysed by Phosphatidate phosphatase
4. DG(16:0/22:2(13Z,16Z)/0:0) + cis-Vaccenoyl-CoA => TG(16:0/22:2(13Z,16Z)/18:1(11Z)) + Coenzyme A; catalysed by Diacylglycerol O-acyltransferase

Proteins
Glycerol-3-phosphate dehydrogenase [NAD(+)], cytoplasmic (GPD1, Q5EA88)

Metabolites
cis-Vaccenoyl-CoA; Coenzyme A; DG(16:0/22:2(13Z,16Z)/0:0); Dihydroxyacetone phosphate; Docosadienoyl-CoA; Glycerol 3-phosphate; Hydrogen Ion; LysoPA(16:0/0:0); NAD; NADH; PA(16:0/22:2(13Z,16Z)); Phosphate; TG(16:0/22:2(13Z,16Z)/18:1(11Z)); Water

References
PMID 16305752, PMID 16276094, PMID 11860120, PMID 19393038, PMID 11827942, PMID 12077321

Pathway: De Novo Triacylglycerol Biosynthesis TG(16:0/22:2(13Z,16Z)/18:1(11Z)) (SMP0152021)